Tryptophan metabolism in Truepera sp. bin119
Subsystem of 1919250.0 (lanl/friendlyNets), a genome-scale metabolic model of Truepera sp. bin119. It holds 8 reactions and 4 genes.
The model file names no subsystems; reactions are grouped by the subsystem or pathway that their identifiers have in BiGG, VMH, KEGG or MetaCyc, so a group may be only a fragment of its pathway.

1. 5-Hydroxykynurenamine decarboxy-lyase, EC 4.1.1.28
   5-Hydroxykynurenamine + CO2 ⇌ 5-Hydroxykynurenine + H+  (cytosol)
   Genes: MCY4354035.1

2. 3-Hydroxy-L-kynurenine hydrolase, EC 3.7.1.3
   3-Hydroxy-L-kynurenine + H2O → L-Alanine + 3-Hydroxyanthranilate + H+  (cytosol)
   Genes: MCY4355827.1

3. L-Kynurenine hydrolase, EC 3.7.1.3
   L-Kynurenine + H2O ⇌ L-Alanine + H+ + Anthranilate  (cytosol)
   Genes: MCY4355827.1

4. L-Tryptophan decarboxy-lyase, EC 4.1.1.105, 4.1.1.28
   L-Tryptophan + H+ → Tryptamine + CO2  (cytosol)
   Genes: MCY4354035.1

5. N-Formyl-L-kynurenine amidohydrolase, EC 3.5.1.9
   N-Formylkynurenine + H2O ⇌ Formate + H+ + L-Kynurenine  (cytosol)
   Genes: MCY4355826.1

6. 5-Hydroxy-L-tryptophan decarboxy-lyase, EC 4.1.1.28
   5-Hydroxy-L-tryptophan + H+ → Serotonin + CO2  (cytosol)
   Genes: MCY4354035.1

7. Indole-3-acetamide amidohydrolase, EC 3.5.1.4
   Indole-3-acetamide + H2O → Indoleacetate + NH3  (cytosol)
   Genes: MCY4353206.1

8. rxn02989
   2-Amino-3-carboxymuconate semialdehyde → Quinolinate + H2O  (cytosol)